Generated by homology with MetaCyc database (JunGeng/Microbiota-D3): UDP-N-acetylmuramoyl-pentapeptide biosynthesis I (meso-diaminopimelate containing)
Organism: an organism or community that the file does not name
6 reactions and 6 genes.

reaction | equation | compartment | EC | gene rule | PMID
glutamate racemase | L-glutamate <=> D-glutamate | system | 5.1.1.3 | YP_007823854.1 | -
UDP-N-acetylmuramoylalanine--D-glutamate ligase;UDP-N-acetylmuramoyl-L-alaninemdashD-glutamate ligase | ATP + UDP-N-acetyl-alpha-D-muramoyl-L-alanine + D-glutamate => ADP + H+ + phosphate + UDP-N-acetyl-alpha-D-muramoyl-L-alanyl-D-glutamate | system | 6.3.2.9 | YP_007825279.1 | -
D-alanine-D-alanine ligase;D-alaninemdashD-alanine ligase;D-alanine--D-alanine ligase;D-alanine:D-alanine ligase | ATP + 2 D-alanine => ADP + D-alanyl-D-alanine + H+ + phosphate | system | 6.3.2.4 | YP_007823397.1 | -
UDP-N-acetylglucosamine 1-carboxyvinyltransferase;UDP-N-acetylglucosamine enolpyruvyl transferase | phosphoenolpyruvate + UDP-N-acetyl-alpha-D-glucosamine => phosphate + UDP-N-acetyl-alpha-D-glucosamine-enolpyruvate | system | 2.5.1.7 | YP_007823419.1 | -
UDP-N-acetylenolpyruvylglucosamine reductase;UDP-N-acetylenolpyruvoylglucosamine reductase | NADPH + H+ + UDP-N-acetyl-alpha-D-glucosamine-enolpyruvate => NADP+ + UDP-N-acetyl-alpha-D-muramate | system | 1.3.1.98 | YP_007822778.1 | -
UDP-N-acetylmuramatemdashL-alanine ligase;UDP-N-acetylmuramate--L-alanine ligase;UDP-N-acetylmuramoyl--L-alanine ligase | ATP + L-alanine + UDP-N-acetyl-alpha-D-muramate => ADP + UDP-N-acetyl-alpha-D-muramoyl-L-alanine + H+ + phosphate | system | 6.3.2.8 | YP_007823128.1 | -